One subsystem of AGORA 1.03 Clostridium methoxybenzovorans SR3, a genome-scale metabolic model of Clostridium methoxybenzovorans SR3: 177 reactions and 437 genes (part 1 of 2).

1. 3-Methyl-2-oxopentanoate transport via proton symport reversible
   3-methyl-2-oxopentanoate [extracellular space] + H+ [extracellular space] <-> 3-methyl-2-oxopentanoate [cytosol] + H+ [cytosol]

2. Acetaldehyde Reversible Transport
   acetaldehyde [extracellular space] <-> acetaldehyde [cytosol]

3. N-Acetyl-D-glucosamine transport via PEP:Pyr PTS
   N-acetyl-D-glucosamine [extracellular space] + Phosphoenolpyruvate [cytosol] -> N-acetyl-D-glucosamine 6-phosphate(2-) [cytosol] + pyruvate [cytosol]
   Genes: (g.209093.CDS.1760 or g.209093.CDS.4553) and g.209093.CDS.4874 and (g.209093.CDS.3371 or g.209093.CDS.6063) and (g.209093.CDS.3371 or g.209093.CDS.6063)

4. Acetate Reversible Transport via Proton Symport
   acetate [extracellular space] + H+ [extracellular space] <-> acetate [cytosol] + H+ [cytosol]

5. Adenosylcobalamin transport via ABC system
   Adenosylcobalamin [extracellular space] + ATP [cytosol] + H2O [cytosol] -> Adenosylcobalamin [cytosol] + ADP [cytosol] + H+ [cytosol] + phosphate [cytosol]
   Genes: (g.209093.CDS.2046 or g.209093.CDS.5676) and g.209093.CDS.5609 and (g.209093.CDS.5951 or g.209093.CDS.5476 or g.209093.CDS.3144 or g.209093.CDS.1320 or g.209093.CDS.3674)

6. L-alanyl-L-aspartate transport via ABC system
   L-alanyl-L-aspartate [extracellular space] + ATP [cytosol] + H2O [cytosol] -> ADP [cytosol] + L-alanyl-L-aspartate [cytosol] + H+ [cytosol] + phosphate [cytosol]
   Genes: (g.209093.CDS.2033 or g.209093.CDS.4583 or g.209093.CDS.3239 or g.209093.CDS.3216 or g.209093.CDS.2955 or g.209093.CDS.4322 or g.209093.CDS.4582 or g.209093.CDS.4607 or g.209093.CDS.1313 or g.209093.CDS.2857 or g.209093.CDS.4457 or g.209093.CDS.4299 or g.209093.CDS.4797 or g.209093.CDS.5928 or g.209093.CDS.1152 or g.209093.CDS.4538) or (g.209093.CDS.1087 or g.209093.CDS.4523 or g.209093.CDS.3469 or g.209093.CDS.2789 or g.209093.CDS.3525 or g.209093.CDS.4035 or g.209093.CDS.2823) or (g.209093.CDS.2957 or g.209093.CDS.3117 or g.209093.CDS.4461 or g.209093.CDS.4680 or g.209093.CDS.4091 or g.209093.CDS.4520 or g.209093.CDS.4389 or g.209093.CDS.4477 or g.209093.CDS.3423 or g.209093.CDS.1874 or g.209093.CDS.2557 or g.209093.CDS.4463 or g.209093.CDS.2160 or g.209093.CDS.1269 or g.209093.CDS.4419 or g.209093.CDS.5623) or (g.209093.CDS.2271 or g.209093.CDS.4643 or g.209093.CDS.5503 or g.209093.CDS.4332 or g.209093.CDS.223 or g.209093.CDS.4864 or g.209093.CDS.4949 or g.209093.CDS.1368 or g.209093.CDS.4912) or (g.209093.CDS.1109 or g.209093.CDS.4712 or g.209093.CDS.2618 or g.209093.CDS.2589 or g.209093.CDS.3515 or g.209093.CDS.6519 or g.209093.CDS.4847 or g.209093.CDS.3845 or g.209093.CDS.4545)

7. L-alanyl-L-glutamine transport via ABC system
   L-alanyl-L-glutamine [extracellular space] + ATP [cytosol] + H2O [cytosol] -> ADP [cytosol] + L-alanyl-L-glutamine [cytosol] + H+ [cytosol] + phosphate [cytosol]
   Genes: (g.209093.CDS.4322 or g.209093.CDS.4582 or g.209093.CDS.2857 or g.209093.CDS.4457 or g.209093.CDS.4607 or g.209093.CDS.1313 or g.209093.CDS.5928 or g.209093.CDS.4797 or g.209093.CDS.4299 or g.209093.CDS.4538 or g.209093.CDS.1152 or g.209093.CDS.2033 or g.209093.CDS.4583 or g.209093.CDS.3239 or g.209093.CDS.2955 or g.209093.CDS.3216) or (g.209093.CDS.2823 or g.209093.CDS.4035 or g.209093.CDS.3525 or g.209093.CDS.2789 or g.209093.CDS.4523 or g.209093.CDS.1087 or g.209093.CDS.3469) or (g.209093.CDS.3423 or g.209093.CDS.1874 or g.209093.CDS.2957 or g.209093.CDS.3117 or g.209093.CDS.4461 or g.209093.CDS.4680 or g.209093.CDS.4520 or g.209093.CDS.4091 or g.209093.CDS.4389 or g.209093.CDS.4477 or g.209093.CDS.1269 or g.209093.CDS.2160 or g.209093.CDS.4419 or g.209093.CDS.5623 or g.209093.CDS.2557 or g.209093.CDS.4463) or (g.209093.CDS.5503 or g.209093.CDS.4643 or g.209093.CDS.2271 or g.209093.CDS.1368 or g.209093.CDS.4912 or g.209093.CDS.4864 or g.209093.CDS.4949 or g.209093.CDS.4332 or g.209093.CDS.223) or (g.209093.CDS.4712 or g.209093.CDS.1109 or g.209093.CDS.2618 or g.209093.CDS.2589 or g.209093.CDS.3845 or g.209093.CDS.4545 or g.209093.CDS.4847 or g.209093.CDS.6519 or g.209093.CDS.3515)

8. L-alanyl-L-glutamate transport via ABC system
   L-alanyl-L-glutamate [extracellular space] + ATP [cytosol] + H2O [cytosol] -> ADP [cytosol] + L-alanyl-L-glutamate [cytosol] + H+ [cytosol] + phosphate [cytosol]
   Genes: (g.209093.CDS.1313 or g.209093.CDS.4607 or g.209093.CDS.2857 or g.209093.CDS.4457 or g.209093.CDS.4582 or g.209093.CDS.4322 or g.209093.CDS.1152 or g.209093.CDS.4538 or g.209093.CDS.4299 or g.209093.CDS.4797 or g.209093.CDS.5928 or g.209093.CDS.4583 or g.209093.CDS.2033 or g.209093.CDS.3216 or g.209093.CDS.2955 or g.209093.CDS.3239) or (g.209093.CDS.2789 or g.209093.CDS.1087 or g.209093.CDS.4523 or g.209093.CDS.3469 or g.209093.CDS.3525 or g.209093.CDS.4035 or g.209093.CDS.2823) or (g.209093.CDS.1269 or g.209093.CDS.2160 or g.209093.CDS.4419 or g.209093.CDS.5623 or g.209093.CDS.2557 or g.209093.CDS.4463 or g.209093.CDS.3423 or g.209093.CDS.1874 or g.209093.CDS.3117 or g.209093.CDS.2957 or g.209093.CDS.4461 or g.209093.CDS.4680 or g.209093.CDS.4520 or g.209093.CDS.4389 or g.209093.CDS.4091 or g.209093.CDS.4477) or (g.209093.CDS.2271 or g.209093.CDS.5503 or g.209093.CDS.4643 or g.209093.CDS.4332 or g.209093.CDS.223 or g.209093.CDS.4912 or g.209093.CDS.1368 or g.209093.CDS.4949 or g.209093.CDS.4864) or (g.209093.CDS.1109 or g.209093.CDS.4712 or g.209093.CDS.2618 or g.209093.CDS.2589 or g.209093.CDS.6519 or g.209093.CDS.3515 or g.209093.CDS.3845 or g.209093.CDS.4545 or g.209093.CDS.4847)

9. L-alanylglycine transport via ABC system
   L-alanylglycine [extracellular space] + ATP [cytosol] + H2O [cytosol] -> ADP [cytosol] + L-alanylglycine [cytosol] + H+ [cytosol] + phosphate [cytosol]
   Genes: (g.209093.CDS.4457 or g.209093.CDS.2857 or g.209093.CDS.1313 or g.209093.CDS.4607 or g.209093.CDS.4322 or g.209093.CDS.4582 or g.209093.CDS.1152 or g.209093.CDS.4538 or g.209093.CDS.5928 or g.209093.CDS.4299 or g.209093.CDS.4797 or g.209093.CDS.4583 or g.209093.CDS.2033 or g.209093.CDS.2955 or g.209093.CDS.3216 or g.209093.CDS.3239) or (g.209093.CDS.2789 or g.209093.CDS.4523 or g.209093.CDS.1087 or g.209093.CDS.3469 or g.209093.CDS.3525 or g.209093.CDS.4035 or g.209093.CDS.2823) or (g.209093.CDS.2557 or g.209093.CDS.4463 or g.209093.CDS.2160 or g.209093.CDS.1269 or g.209093.CDS.5623 or g.209093.CDS.4419 or g.209093.CDS.4461 or g.209093.CDS.4680 or g.209093.CDS.3117 or g.209093.CDS.2957 or g.209093.CDS.4091 or g.209093.CDS.4520 or g.209093.CDS.4477 or g.209093.CDS.4389 or g.209093.CDS.3423 or g.209093.CDS.1874) or (g.209093.CDS.4864 or g.209093.CDS.4949 or g.209093.CDS.4912 or g.209093.CDS.1368 or g.209093.CDS.4332 or g.209093.CDS.223 or g.209093.CDS.4643 or g.209093.CDS.5503 or g.209093.CDS.2271) or (g.209093.CDS.6519 or g.209093.CDS.3515 or g.209093.CDS.4545 or g.209093.CDS.3845 or g.209093.CDS.4847 or g.209093.CDS.2589 or g.209093.CDS.2618 or g.209093.CDS.1109 or g.209093.CDS.4712)

10. L-alanyl-L-histidine transport via ABC system
   L-alanyl-L-histidine [extracellular space] + ATP [cytosol] + H2O [cytosol] -> ADP [cytosol] + L-alanyl-L-histidine [cytosol] + H+ [cytosol] + phosphate [cytosol]
   Genes: (g.209093.CDS.3239 or g.209093.CDS.2955 or g.209093.CDS.3216 or g.209093.CDS.2033 or g.209093.CDS.4583 or g.209093.CDS.5928 or g.209093.CDS.4797 or g.209093.CDS.4299 or g.209093.CDS.4538 or g.209093.CDS.1152 or g.209093.CDS.4322 or g.209093.CDS.4582 or g.209093.CDS.2857 or g.209093.CDS.4457 or g.209093.CDS.4607 or g.209093.CDS.1313) or (g.209093.CDS.2789 or g.209093.CDS.4523 or g.209093.CDS.1087 or g.209093.CDS.3469 or g.209093.CDS.3525 or g.209093.CDS.4035 or g.209093.CDS.2823) or (g.209093.CDS.4680 or g.209093.CDS.4461 or g.209093.CDS.2957 or g.209093.CDS.3117 or g.209093.CDS.4091 or g.209093.CDS.4520 or g.209093.CDS.4389 or g.209093.CDS.4477 or g.209093.CDS.3423 or g.209093.CDS.1874 or g.209093.CDS.2557 or g.209093.CDS.4463 or g.209093.CDS.2160 or g.209093.CDS.1269 or g.209093.CDS.5623 or g.209093.CDS.4419) or (g.209093.CDS.5503 or g.209093.CDS.4643 or g.209093.CDS.2271 or g.209093.CDS.4912 or g.209093.CDS.1368 or g.209093.CDS.4949 or g.209093.CDS.4864 or g.209093.CDS.223 or g.209093.CDS.4332) or (g.209093.CDS.2618 or g.209093.CDS.1109 or g.209093.CDS.4712 or g.209093.CDS.6519 or g.209093.CDS.3515 or g.209093.CDS.3845 or g.209093.CDS.4545 or g.209093.CDS.4847 or g.209093.CDS.2589)

11. L-alanyl-L-leucine transport via ABC system
   L-alanyl-L-leucine [extracellular space] + ATP [cytosol] + H2O [cytosol] -> ADP [cytosol] + L-alanyl-L-leucine [cytosol] + H+ [cytosol] + phosphate [cytosol]
   Genes: (g.209093.CDS.2857 or g.209093.CDS.4457 or g.209093.CDS.4607 or g.209093.CDS.1313 or g.209093.CDS.4322 or g.209093.CDS.4582 or g.209093.CDS.4538 or g.209093.CDS.1152 or g.209093.CDS.5928 or g.209093.CDS.4797 or g.209093.CDS.4299 or g.209093.CDS.4583 or g.209093.CDS.2033 or g.209093.CDS.2955 or g.209093.CDS.3216 or g.209093.CDS.3239) or (g.209093.CDS.4523 or g.209093.CDS.3469 or g.209093.CDS.1087 or g.209093.CDS.2789 or g.209093.CDS.3525 or g.209093.CDS.4035 or g.209093.CDS.2823) or (g.209093.CDS.1874 or g.209093.CDS.3423 or g.209093.CDS.4520 or g.209093.CDS.4091 or g.209093.CDS.4477 or g.209093.CDS.4389 or g.209093.CDS.4461 or g.209093.CDS.4680 or g.209093.CDS.2957 or g.209093.CDS.3117 or g.209093.CDS.5623 or g.209093.CDS.4419 or g.209093.CDS.1269 or g.209093.CDS.2160 or g.209093.CDS.4463 or g.209093.CDS.2557) or (g.209093.CDS.2271 or g.209093.CDS.4643 or g.209093.CDS.5503 or g.209093.CDS.4332 or g.209093.CDS.223 or g.209093.CDS.4864 or g.209093.CDS.4949 or g.209093.CDS.4912 or g.209093.CDS.1368) or (g.209093.CDS.4712 or g.209093.CDS.1109 or g.209093.CDS.2618 or g.209093.CDS.2589 or g.209093.CDS.4545 or g.209093.CDS.3845 or g.209093.CDS.4847 or g.209093.CDS.6519 or g.209093.CDS.3515)

12. L-alanyl-L-threonine transport via ABC system
   L-alanyl-L-threonine [extracellular space] + ATP [cytosol] + H2O [cytosol] -> ADP [cytosol] + L-alanyl-L-threonine [cytosol] + H+ [cytosol] + phosphate [cytosol]
   Genes: (g.209093.CDS.1152 or g.209093.CDS.4538 or g.209093.CDS.4299 or g.209093.CDS.4797 or g.209093.CDS.5928 or g.209093.CDS.1313 or g.209093.CDS.4607 or g.209093.CDS.4457 or g.209093.CDS.2857 or g.209093.CDS.4582 or g.209093.CDS.4322 or g.209093.CDS.3216 or g.209093.CDS.2955 or g.209093.CDS.3239 or g.209093.CDS.4583 or g.209093.CDS.2033) or (g.209093.CDS.2823 or g.209093.CDS.4035 or g.209093.CDS.3525 or g.209093.CDS.2789 or g.209093.CDS.1087 or g.209093.CDS.4523 or g.209093.CDS.3469) or (g.209093.CDS.2557 or g.209093.CDS.4463 or g.209093.CDS.1269 or g.209093.CDS.2160 or g.209093.CDS.4419 or g.209093.CDS.5623 or g.209093.CDS.3117 or g.209093.CDS.2957 or g.209093.CDS.4461 or g.209093.CDS.4680 or g.209093.CDS.4091 or g.209093.CDS.4520 or g.209093.CDS.4477 or g.209093.CDS.4389 or g.209093.CDS.3423 or g.209093.CDS.1874) or (g.209093.CDS.4643 or g.209093.CDS.5503 or g.209093.CDS.2271 or g.209093.CDS.4949 or g.209093.CDS.4864 or g.209093.CDS.1368 or g.209093.CDS.4912 or g.209093.CDS.223 or g.209093.CDS.4332) or (g.209093.CDS.4847 or g.209093.CDS.3845 or g.209093.CDS.4545 or g.209093.CDS.3515 or g.209093.CDS.6519 or g.209093.CDS.2589 or g.209093.CDS.2618 or g.209093.CDS.4712 or g.209093.CDS.1109)

13. L-Alanine Reversible Transport via Proton Symport
   L-alanine [extracellular space] + H+ [extracellular space] <-> L-alanine [cytosol] + H+ [cytosol]
   Genes: g.209093.CDS.539

14. Allatoin transport in via proton symport
   Allantoin [extracellular space] + H+ [extracellular space] <-> Allantoin [cytosol] + H+ [cytosol]
   Genes: g.209093.CDS.5359

15. AMP transport in via proton symport, irreversible
   AMP [extracellular space] + H+ [extracellular space] -> AMP [cytosol] + H+ [cytosol]

16. arbutin transport via PEP:Pyr PTS
   Arbutin [extracellular space] + Phosphoenolpyruvate [cytosol] -> Arbutin 6-phosphate [cytosol] + pyruvate [cytosol]
   Genes: (g.209093.CDS.1760 or g.209093.CDS.4553) and g.209093.CDS.4874 and (g.209093.CDS.390 or g.209093.CDS.4284 or g.209093.CDS.3150 or g.209093.CDS.229 or g.209093.CDS.4380 or g.209093.CDS.3386 or g.209093.CDS.4245 or g.209093.CDS.5406) and (g.209093.CDS.3386 or g.209093.CDS.5406 or g.209093.CDS.4245 or g.209093.CDS.229 or g.209093.CDS.4380 or g.209093.CDS.3150 or g.209093.CDS.6478 or g.209093.CDS.4284 or g.209093.CDS.390) and (g.209093.CDS.4284 or g.209093.CDS.390 or g.209093.CDS.3150 or g.209093.CDS.229 or g.209093.CDS.4380 or g.209093.CDS.3386 or g.209093.CDS.5406 or g.209093.CDS.4245)

17. L-arabinose transport via ABC system, EC 3.6.3.17
   L-arabinose [extracellular space] + ATP [cytosol] + H2O [cytosol] -> ADP [cytosol] + L-arabinose [cytosol] + H+ [cytosol] + phosphate [cytosol]
   Genes: ((g.209093.CDS.2996 or g.209093.CDS.3858 or g.209093.CDS.5892 or g.209093.CDS.134 or g.209093.CDS.4102 or g.209093.CDS.1274 or g.209093.CDS.4479) and (g.209093.CDS.3670 or g.209093.CDS.5834 or g.209093.CDS.4313) and (g.209093.CDS.1149 or g.209093.CDS.3690 or g.209093.CDS.4684 or g.209093.CDS.1223 or g.209093.CDS.5700 or g.209093.CDS.4466 or g.209093.CDS.4326)) or (g.209093.CDS.3713 or g.209093.CDS.6011 or g.209093.CDS.3113 or g.209093.CDS.6457) or (g.209093.CDS.6671 or g.209093.CDS.1492 or g.209093.CDS.1259) or g.209093.CDS.1332 or (g.209093.CDS.578 and unknown gene and g.209093.CDS.924) or g.209093.CDS.1420

18. L arginine transport in via proton symport
   L-argininium(1+) [extracellular space] + H+ [extracellular space] -> L-argininium(1+) [cytosol] + H+ [cytosol]

19. arsenobetaine transport in via proton symport
   Arsenobetaine [extracellular space] + H+ [extracellular space] <-> Arsenobetaine [cytosol] + H+ [cytosol]
   Genes: g.209093.CDS.5905 or g.209093.CDS.6196

20. L-asparagine reversible transport via proton symport
   L-asparagine [extracellular space] + H+ [extracellular space] <-> L-asparagine [cytosol] + H+ [cytosol]

21. L-aspartate reversible transport via proton symport
   L-aspartate(1-) [extracellular space] + H+ [extracellular space] <-> L-aspartate(1-) [cytosol] + H+ [cytosol]

22. Transport of (R)-3-hydroxybutanoate [extraorganism-cytosol](passive)
   (R)-3-hydroxybutyrate [extracellular space] <-> (R)-3-hydroxybutyrate [cytosol]
   Genes: g.209093.CDS.4907 or g.209093.CDS.1183

23. Biotin transport via ABC system
   ATP [cytosol] + Biotin [extracellular space] + H2O [cytosol] -> ADP [cytosol] + Biotin [cytosol] + H+ [cytosol] + phosphate [cytosol]
   Genes: g.209093.CDS.5849

24. butanesulfonate transport via ABC system
   ATP [cytosol] + butanesulfonate [extracellular space] + H2O [cytosol] -> ADP [cytosol] + butanesulfonate [cytosol] + H+ [cytosol] + phosphate [cytosol]
   Genes: (g.209093.CDS.6111 or g.209093.CDS.5901) and g.209093.CDS.5798 and (g.209093.CDS.6685 or g.209093.CDS.5528)

25. Calcium transport via proton antiport, irreversible
   calcium(2+) [extracellular space] + H+ [cytosol] -> calcium(2+) [cytosol] + H+ [extracellular space]
   Genes: unknown gene

26. Cob(1)alamin transport via ABC system, EC 3.6.3.33
   ATP [cytosol] + Cob(I)alamin [extracellular space] + H2O [cytosol] -> ADP [cytosol] + Cob(I)alamin [cytosol] + H+ [cytosol] + phosphate [cytosol]
   Genes: g.209093.CDS.5609 and (g.209093.CDS.5676 or g.209093.CDS.2046) and unknown gene and (g.209093.CDS.5951 or g.209093.CDS.5476 or g.209093.CDS.3144 or g.209093.CDS.1320 or g.209093.CDS.3674)

27. Cob(II)alamin transport via ABC system
   ATP [cytosol] + Cob(II)alamin [extracellular space] + H2O [cytosol] -> ADP [cytosol] + Cob(II)alamin [cytosol] + H+ [cytosol] + phosphate [cytosol]
   Genes: g.209093.CDS.5609 and (g.209093.CDS.2046 or g.209093.CDS.5676) and (g.209093.CDS.3144 or g.209093.CDS.1320 or g.209093.CDS.3674 or g.209093.CDS.5951 or g.209093.CDS.5476)

28. cadmium transport out via ABC system, EC 3.6.3.3, 3.6.3.46
   ATP [cytosol] + Cadmium [cytosol] + H2O [cytosol] -> ADP [cytosol] + Cadmium [extracellular space] + H+ [cytosol] + phosphate [cytosol]
   Genes: g.209093.CDS.367 or g.209093.CDS.4493 or g.209093.CDS.5241 or g.209093.CDS.2778 or g.209093.CDS.3792 or g.209093.CDS.4081 or g.209093.CDS.4631

29. cellobiose transport via PEPPyr PTS
   cellobiose [extracellular space] + Phosphoenolpyruvate [cytosol] -> 6-Phospho-beta-D-glucosyl-(1,4)-D-glucose [cytosol] + pyruvate [cytosol]
   Genes: ((g.209093.CDS.5060 or g.209093.CDS.1300 or g.209093.CDS.6074 or g.209093.CDS.5968 or g.209093.CDS.4000 or g.209093.CDS.1563 or g.209093.CDS.5784 or g.209093.CDS.1774 or g.209093.CDS.5478 or g.209093.CDS.6684) and (g.209093.CDS.5846 or g.209093.CDS.5693 or g.209093.CDS.6478 or g.209093.CDS.1127 or g.209093.CDS.1822 or g.209093.CDS.5638 or g.209093.CDS.5005 or g.209093.CDS.5781 or g.209093.CDS.4858 or g.209093.CDS.6640 or g.209093.CDS.1970)) or (g.209093.CDS.1571 or g.209093.CDS.5330 or g.209093.CDS.1942 or g.209093.CDS.5615 or g.209093.CDS.6370 or g.209093.CDS.5910 or g.209093.CDS.4134 or g.209093.CDS.5552 or g.209093.CDS.6817 or g.209093.CDS.1782)

30. L-cysteinylglycine transport via ABC system
   ATP [cytosol] + L-cysteinylglycine [extracellular space] + H2O [cytosol] -> ADP [cytosol] + L-cysteinylglycine [cytosol] + H+ [cytosol] + phosphate [cytosol]
   Genes: (g.209093.CDS.4299 or g.209093.CDS.4797 or g.209093.CDS.5928 or g.209093.CDS.1152 or g.209093.CDS.4538 or g.209093.CDS.4582 or g.209093.CDS.4322 or g.209093.CDS.1313 or g.209093.CDS.4607 or g.209093.CDS.2857 or g.209093.CDS.4457 or g.209093.CDS.3239 or g.209093.CDS.3216 or g.209093.CDS.2955 or g.209093.CDS.2033 or g.209093.CDS.4583) or (g.209093.CDS.2823 or g.209093.CDS.4035 or g.209093.CDS.3525 or g.209093.CDS.2789 or g.209093.CDS.4523 or g.209093.CDS.1087 or g.209093.CDS.3469) or (g.209093.CDS.2557 or g.209093.CDS.4463 or g.209093.CDS.2160 or g.209093.CDS.1269 or g.209093.CDS.5623 or g.209093.CDS.4419 or g.209093.CDS.4680 or g.209093.CDS.4461 or g.209093.CDS.2957 or g.209093.CDS.3117 or g.209093.CDS.4520 or g.209093.CDS.4389 or g.209093.CDS.4091 or g.209093.CDS.4477 or g.209093.CDS.3423 or g.209093.CDS.1874) or (g.209093.CDS.4643 or g.209093.CDS.5503 or g.209093.CDS.2271 or g.209093.CDS.4864 or g.209093.CDS.4949 or g.209093.CDS.1368 or g.209093.CDS.4912 or g.209093.CDS.4332 or g.209093.CDS.223) or (g.209093.CDS.4847 or g.209093.CDS.3845 or g.209093.CDS.4545 or g.209093.CDS.3515 or g.209093.CDS.6519 or g.209093.CDS.2589 or g.209093.CDS.2618 or g.209093.CDS.4712 or g.209093.CDS.1109)

31. choline transport via proton symport, reversible
   Choline [extracellular space] + H+ [extracellular space] <-> Choline [cytosol] + H+ [cytosol]

32. citrate-Mg transport in via proton symport
   Citrate-Mg [extracellular space] + H+ [extracellular space] -> Citrate-Mg [cytosol] + H+ [cytosol]
   Genes: g.209093.CDS.1338

33. CO2 Transporter via Diffusion
   CO2 [extracellular space] <-> CO2 [cytosol]
   Genes: unknown gene

34. chromate transport out via proton antiport
   chromate [cytosol] + H+ [extracellular space] <-> chromate [extracellular space] + H+ [cytosol]
   Genes: g.209093.CDS.3443 or g.209093.CDS.3979

35. cytosine transport inout via proton symporter
   cytosine [extracellular space] + H+ [extracellular space] <-> cytosine [cytosol] + H+ [cytosol]
   Genes: g.209093.CDS.5359

36. L-cysteine transport via ABC system, EC 3.6.3.21
   ATP [cytosol] + L-cysteine [extracellular space] + H2O [cytosol] -> ADP [cytosol] + L-cysteine [cytosol] + H+ [cytosol] + phosphate [cytosol]
   Genes: g.209093.CDS.2571 or g.209093.CDS.515 or g.209093.CDS.2317

37. diacetyl transport out via proton antiport
   Diacetyl [cytosol] + H+ [extracellular space] -> Diacetyl [extracellular space] + H+ [cytosol]

38. D-Alanine Transport via Proton Symport
   D-alanine [extracellular space] + H+ [extracellular space] <-> D-alanine [cytosol] + H+ [cytosol]
   Genes: g.209093.CDS.3598 or g.209093.CDS.539 or (unknown gene and g.209093.CDS.3598)

39. deoxycytidine transport in via proton symport reversible
   Deoxycytidine [extracellular space] + H+ [extracellular space] <-> Deoxycytidine [cytosol] + H+ [cytosol]

40. 2-dehydro-3-deoxy-D-gluconate transport via proton symport, reversible
   2-Dehydro-3-deoxy-D-gluconate [extracellular space] + H+ [extracellular space] <-> 2-Dehydro-3-deoxy-D-gluconate [cytosol] + H+ [cytosol]
   Genes: g.209093.CDS.629 or g.209093.CDS.5155

41. Dextrin uptake via ABC transporter
   ATP [cytosol] + Dextrin [extracellular space] + H2O [cytosol] -> ADP [cytosol] + Dextrin [cytosol] + H+ [cytosol] + phosphate [cytosol]

42. Deoxyribose transport via ABC system
   ATP [cytosol] + 2-deoxy-D-ribose [extracellular space] + H2O [cytosol] -> ADP [cytosol] + 2-deoxy-D-ribose [cytosol] + H+ [cytosol] + phosphate [cytosol]
   Genes: (g.209093.CDS.2662 or g.209093.CDS.3562 or g.209093.CDS.3298 or g.209093.CDS.5441 or g.209093.CDS.1839) and (g.209093.CDS.5166 or g.209093.CDS.3549 or g.209093.CDS.2123 or g.209093.CDS.5819 or g.209093.CDS.2213 or g.209093.CDS.2256 or g.209093.CDS.4296 or g.209093.CDS.545 or g.209093.CDS.3814 or g.209093.CDS.3978 or g.209093.CDS.2505 or g.209093.CDS.3538 or g.209093.CDS.4802 or g.209093.CDS.978 or g.209093.CDS.5402 or g.209093.CDS.6153 or g.209093.CDS.1059 or g.209093.CDS.5059) and g.209093.CDS.3812 and (g.209093.CDS.6220 or g.209093.CDS.4407 or g.209093.CDS.5046 or g.209093.CDS.1525 or g.209093.CDS.4632 or g.209093.CDS.5594 or g.209093.CDS.6122 or g.209093.CDS.5448 or g.209093.CDS.1725 or g.209093.CDS.1290 or g.209093.CDS.3705 or g.209093.CDS.5301 or g.209093.CDS.793 or g.209093.CDS.3772 or g.209093.CDS.2638 or g.209093.CDS.6019 or g.209093.CDS.3127 or g.209093.CDS.2713)

43. d_Serine transport via proton symport
   H+ [extracellular space] + D-serine [extracellular space] <-> H+ [cytosol] + D-serine [cytosol]
   Genes: g.209093.CDS.3598

44. D-Lactate Transport via Proton Symport
   H+ [extracellular space] + (R)-lactate [extracellular space] <-> H+ [cytosol] + (R)-lactate [cytosol]

45. Na+ lactate / malate H+ antiporter
   H+ [cytosol] + (R)-lactate [extracellular space] + (S)-malate(2-) [cytosol] + Sodium [extracellular space] <-> H+ [extracellular space] + (R)-lactate [cytosol] + (S)-malate(2-) [extracellular space] + Sodium [cytosol]
   Genes: g.209093.CDS.3482

46. malate-H+/na1[c]-lactate antiporter
   2 H+ [extracellular space] + (S)-lactate [cytosol] + (S)-malate(2-) [extracellular space] + Sodium [cytosol] <-> 2 H+ [cytosol] + (S)-lactate [extracellular space] + (S)-malate(2-) [cytosol] + Sodium [extracellular space]
   Genes: g.209093.CDS.3482

47. L-lactate reversible transport via proton symport irreversible
   H+ [extracellular space] + (S)-lactate [extracellular space] -> H+ [cytosol] + (S)-lactate [cytosol]
   Genes: g.209093.CDS.999

48. na1[c]/malate symporter
   (S)-malate(2-) [extracellular space] + Sodium [extracellular space] <-> (S)-malate(2-) [cytosol] + Sodium [cytosol]
   Genes: g.209093.CDS.3482

49. ethanesulfonate transport via ABC system
   ATP [cytosol] + ethanesulfonate [extracellular space] + H2O [cytosol] -> ADP [cytosol] + ethanesulfonate [cytosol] + H+ [cytosol] + phosphate [cytosol]
   Genes: (g.209093.CDS.5528 or g.209093.CDS.6685) and (g.209093.CDS.6111 or g.209093.CDS.5901) and g.209093.CDS.5798

50. Ethanol Reversible Transport
   ethanol [extracellular space] <-> ethanol [cytosol]

51. iron (II) transport via ABC system
   ATP [cytosol] + Fe2+ [extracellular space] + H2O [cytosol] -> ADP [cytosol] + Fe2+ [cytosol] + H+ [cytosol] + phosphate [cytosol]
   Genes: g.209093.CDS.6818 or g.209093.CDS.4953 or g.209093.CDS.1631 or g.209093.CDS.1696

52. Fe2 NAD oxidoreductase
   2 Fe2+ + H+ + NAD+ <-> 2 Fe3+ + NADH  (cytosol)
   Genes: g.209093.CDS.6226

53. iron (III) transport via ABC system, EC 3.6.3.30
   ATP [cytosol] + Fe3+ [extracellular space] + H2O [cytosol] -> ADP [cytosol] + Fe3+ [cytosol] + H+ [cytosol] + phosphate [cytosol]
   Genes: unknown gene

54. Ferrichrome transport via ABC module
   ATP [cytosol] + Ferrichrome [extracellular space] + H2O [cytosol] -> ADP [cytosol] + Ferrichrome [cytosol] + H+ [cytosol] + phosphate [cytosol]
   Genes: unknown genes and (g.209093.CDS.5755 or g.209093.CDS.5228 or g.209093.CDS.2540) and unknown gene

55. iron (III) dicitrate transport via ABC system
   ATP [cytosol] + 2 Citrate [extracellular space] + Fe3+ [extracellular space] + H2O [cytosol] -> ADP [cytosol] + 2 Citrate [cytosol] + Fe3+ [cytosol] + H+ [cytosol] + phosphate [cytosol]
   Genes: (g.209093.CDS.6183 or g.209093.CDS.385) or (g.209093.CDS.1503 or g.209093.CDS.3171)

56. Folate transport via proton simport
   Folate [extracellular space] + H+ [extracellular space] <-> Folate [cytosol] + H+ [cytosol]
   Genes: unknown gene

57. formate transport in via proton symport
   Formate [extracellular space] + H+ [extracellular space] <-> Formate [cytosol] + H+ [cytosol]

58. D-fructose transport via PEP:Pyr PTS
   D-Fructose [extracellular space] + Phosphoenolpyruvate [cytosol] -> D-Fructose 1-phosphate [cytosol] + pyruvate [cytosol]
   Genes: g.209093.CDS.4874 and (g.209093.CDS.4130 or g.209093.CDS.5565 or g.209093.CDS.2737 or g.209093.CDS.4257) and (g.209093.CDS.1760 or g.209093.CDS.4553) and (g.209093.CDS.4540 or g.209093.CDS.5565 or g.209093.CDS.4257 or g.209093.CDS.2737 or g.209093.CDS.4232) and (g.209093.CDS.4280 or g.209093.CDS.4130 or g.209093.CDS.2737 or g.209093.CDS.4257 or g.209093.CDS.5565)

59. fumarate reversible transport via symport
   Fumarate [extracellular space] + H+ [extracellular space] <-> Fumarate [cytosol] + H+ [cytosol]
   Genes: g.209093.CDS.5194 or g.209093.CDS.2948 or g.209093.CDS.2543

60. Galactitol transport via PEP:Pyr PTS
   galactitol [extracellular space] + Phosphoenolpyruvate [cytosol] -> Galactitol 1-phosphate [cytosol] + pyruvate [cytosol]
   Genes: (g.209093.CDS.1760 or g.209093.CDS.4553) and (g.209093.CDS.3561 or g.209093.CDS.3734) and g.209093.CDS.4874 and (g.209093.CDS.3464 or g.209093.CDS.3351) and g.209093.CDS.3222

61. D-galactose transport via ABC system, EC 3.6.3.17
   ATP [cytosol] + D-Galactose [extracellular space] + H2O [cytosol] -> ADP [cytosol] + D-Galactose [cytosol] + H+ [cytosol] + phosphate [cytosol]
   Genes: (g.209093.CDS.2833 or g.209093.CDS.2442 or g.209093.CDS.2797) and g.209093.CDS.2008 and g.209093.CDS.2211

62. D-glucosamine transport via PEP:Pyr PTS
   D-Glucosamine [extracellular space] + Phosphoenolpyruvate [cytosol] -> D-Glucosamine 6-phosphate [cytosol] + pyruvate [cytosol]
   Genes: (g.209093.CDS.4553 or g.209093.CDS.1760) and g.209093.CDS.4874

63. Glycoaldehydye reversible transport
   glycolaldehyde [extracellular space] <-> glycolaldehyde [cytosol]

64. D-glucose transport via ABC system, EC 3.6.3.17
   ATP [cytosol] + D-glucose [extracellular space] + H2O [cytosol] -> ADP [cytosol] + D-glucose [cytosol] + H+ [cytosol] + phosphate [cytosol]
   Genes: ((g.209093.CDS.4326 or g.209093.CDS.4466 or g.209093.CDS.5700 or g.209093.CDS.1223 or g.209093.CDS.4684 or g.209093.CDS.3690 or g.209093.CDS.1149) and (g.209093.CDS.2996 or g.209093.CDS.3858 or g.209093.CDS.5892 or g.209093.CDS.1274 or g.209093.CDS.4102 or g.209093.CDS.134 or g.209093.CDS.4479) and (g.209093.CDS.4313 or g.209093.CDS.5834 or g.209093.CDS.3670)) or (g.209093.CDS.6457 or g.209093.CDS.3713 or g.209093.CDS.6011 or g.209093.CDS.3113)

65. D-glucose transport via PEP:Pyr PTS
   D-glucose [extracellular space] + Phosphoenolpyruvate [cytosol] -> D-Glucose 6-phosphate [cytosol] + pyruvate [cytosol]
   Genes: (g.209093.CDS.4118 and g.209093.CDS.4118 and g.209093.CDS.4118) or ((g.209093.CDS.4553 or g.209093.CDS.1760) and g.209093.CDS.4118 and g.209093.CDS.4118 and g.209093.CDS.4874 and g.209093.CDS.4118) or ((g.209093.CDS.3142 or g.209093.CDS.2092 or g.209093.CDS.4103 or g.209093.CDS.1314 or g.209093.CDS.6654) and (g.209093.CDS.6654 or g.209093.CDS.1314 or g.209093.CDS.4103 or g.209093.CDS.2092 or g.209093.CDS.3142))

66. L-glutamine transport via ABC system, EC 3.6.3.21
   ATP [cytosol] + L-glutamine [extracellular space] + H2O [cytosol] -> ADP [cytosol] + L-glutamine [cytosol] + H+ [cytosol] + phosphate [cytosol]
   Genes: g.209093.CDS.2601 and unknown gene and g.209093.CDS.5922

67. L-glutamine reversible transport via proton symport
   L-glutamine [extracellular space] + H+ [extracellular space] <-> L-glutamine [cytosol] + H+ [cytosol]

68. L-glutamate transport via proton symport, reversible
   L-glutamate(1-) [extracellular space] + H+ [extracellular space] <-> L-glutamate(1-) [cytosol] + H+ [cytosol]
   Genes: g.209093.CDS.350

69. Na+/glutamate symport (reversible)
   L-glutamate(1-) [extracellular space] + Sodium [extracellular space] <-> L-glutamate(1-) [cytosol] + Sodium [cytosol]
   Genes: (g.209093.CDS.4965 or g.209093.CDS.350) or g.209093.CDS.3750

70. Glycyl-L-asparagine transport via ABC system
   ATP [cytosol] + Glycyl-L-asparagine [extracellular space] + H2O [cytosol] -> ADP [cytosol] + Glycyl-L-asparagine [cytosol] + H+ [cytosol] + phosphate [cytosol]
   Genes: (g.209093.CDS.4607 or g.209093.CDS.1313 or g.209093.CDS.4457 or g.209093.CDS.2857 or g.209093.CDS.4582 or g.209093.CDS.4322 or g.209093.CDS.1152 or g.209093.CDS.4538 or g.209093.CDS.4299 or g.209093.CDS.4797 or g.209093.CDS.5928 or g.209093.CDS.4583 or g.209093.CDS.2033 or g.209093.CDS.3216 or g.209093.CDS.2955 or g.209093.CDS.3239) or (g.209093.CDS.3525 or g.209093.CDS.2789 or g.209093.CDS.3469 or g.209093.CDS.4523 or g.209093.CDS.1087 or g.209093.CDS.2823 or g.209093.CDS.4035) or (g.209093.CDS.1874 or g.209093.CDS.3423 or g.209093.CDS.4477 or g.209093.CDS.4520 or g.209093.CDS.4091 or g.209093.CDS.4389 or g.209093.CDS.3117 or g.209093.CDS.2957 or g.209093.CDS.4461 or g.209093.CDS.4680 or g.209093.CDS.4419 or g.209093.CDS.5623 or g.209093.CDS.2160 or g.209093.CDS.1269 or g.209093.CDS.4463 or g.209093.CDS.2557) or (g.209093.CDS.4332 or g.209093.CDS.223 or g.209093.CDS.4864 or g.209093.CDS.4949 or g.209093.CDS.4912 or g.209093.CDS.1368 or g.209093.CDS.2271 or g.209093.CDS.4643 or g.209093.CDS.5503) or (g.209093.CDS.2589 or g.209093.CDS.4847 or g.209093.CDS.3845 or g.209093.CDS.4545 or g.209093.CDS.3515 or g.209093.CDS.6519 or g.209093.CDS.4712 or g.209093.CDS.1109 or g.209093.CDS.2618)

71. Glycyl-L-aspartate transport via ABC system
   ATP [cytosol] + Glycyl-L-aspartate [extracellular space] + H2O [cytosol] -> ADP [cytosol] + Glycyl-L-aspartate [cytosol] + H+ [cytosol] + phosphate [cytosol]
   Genes: (g.209093.CDS.4538 or g.209093.CDS.1152 or g.209093.CDS.5928 or g.209093.CDS.4797 or g.209093.CDS.4299 or g.209093.CDS.4457 or g.209093.CDS.2857 or g.209093.CDS.4607 or g.209093.CDS.1313 or g.209093.CDS.4322 or g.209093.CDS.4582 or g.209093.CDS.2955 or g.209093.CDS.3216 or g.209093.CDS.3239 or g.209093.CDS.2033 or g.209093.CDS.4583) or (g.209093.CDS.4523 or g.209093.CDS.1087 or g.209093.CDS.3469 or g.209093.CDS.2789 or g.209093.CDS.3525 or g.209093.CDS.4035 or g.209093.CDS.2823) or (g.209093.CDS.2957 or g.209093.CDS.3117 or g.209093.CDS.4461 or g.209093.CDS.4680 or g.209093.CDS.4520 or g.209093.CDS.4091 or g.209093.CDS.4477 or g.209093.CDS.4389 or g.209093.CDS.3423 or g.209093.CDS.1874 or g.209093.CDS.2557 or g.209093.CDS.4463 or g.209093.CDS.1269 or g.209093.CDS.2160 or g.209093.CDS.4419 or g.209093.CDS.5623) or (g.209093.CDS.2271 or g.209093.CDS.4643 or g.209093.CDS.5503 or g.209093.CDS.223 or g.209093.CDS.4332 or g.209093.CDS.4864 or g.209093.CDS.4949 or g.209093.CDS.4912 or g.209093.CDS.1368) or (g.209093.CDS.1109 or g.209093.CDS.4712 or g.209093.CDS.2618 or g.209093.CDS.2589 or g.209093.CDS.6519 or g.209093.CDS.3515 or g.209093.CDS.4545 or g.209093.CDS.3845 or g.209093.CDS.4847)

72. Glycine betaine transport via ABC system
   ATP [cytosol] + glycine betaine [extracellular space] + H2O [cytosol] -> ADP [cytosol] + glycine betaine [cytosol] + H+ [cytosol] + phosphate [cytosol]
   Genes: (g.209093.CDS.2122 or g.209093.CDS.655) or (g.209093.CDS.2681 or g.209093.CDS.2721 or g.209093.CDS.198 or g.209093.CDS.2590)

73. Glycine betaine transport via proton symport, reversible
   glycine betaine [extracellular space] + H+ [extracellular space] <-> glycine betaine [cytosol] + H+ [cytosol]
   Genes: g.209093.CDS.6196 or g.209093.CDS.5905

74. sn-Glycerol 3-phosphate transport via ABC system, EC 3.6.3.20
   ATP [cytosol] + Glycerol 3-phosphate [extracellular space] + H2O [cytosol] -> ADP [cytosol] + Glycerol 3-phosphate [cytosol] + H+ [cytosol] + phosphate [cytosol]
   Genes: (g.209093.CDS.5432 or g.209093.CDS.471 or g.209093.CDS.2697 or g.209093.CDS.3767 or g.209093.CDS.2610 or g.209093.CDS.5308) or (g.209093.CDS.3828 or g.209093.CDS.5916) or (g.209093.CDS.3034 or g.209093.CDS.5785)

75. glycerol-3-phosphate transport in via proton symport irreversible
   Glycerol 3-phosphate [extracellular space] + H+ [extracellular space] -> Glycerol 3-phosphate [cytosol] + H+ [cytosol]
   Genes: g.209093.CDS.2754

76. Gly-Cys ABC transporter
   ATP [cytosol] + Gly-Cys [extracellular space] + H2O [cytosol] -> ADP [cytosol] + Gly-Cys [cytosol] + H+ [cytosol] + phosphate [cytosol]
   Genes: (g.209093.CDS.4583 or g.209093.CDS.2033 or g.209093.CDS.2955 or g.209093.CDS.3216 or g.209093.CDS.3239 or g.209093.CDS.4457 or g.209093.CDS.2857 or g.209093.CDS.4607 or g.209093.CDS.1313 or g.209093.CDS.4582 or g.209093.CDS.4322 or g.209093.CDS.1152 or g.209093.CDS.4538 or g.209093.CDS.5928 or g.209093.CDS.4299 or g.209093.CDS.4797) or (g.209093.CDS.4035 or g.209093.CDS.2823 or g.209093.CDS.3469 or g.209093.CDS.4523 or g.209093.CDS.1087 or g.209093.CDS.2789 or g.209093.CDS.3525) or (g.209093.CDS.4419 or g.209093.CDS.5623 or g.209093.CDS.1269 or g.209093.CDS.2160 or g.209093.CDS.4463 or g.209093.CDS.2557 or g.209093.CDS.1874 or g.209093.CDS.3423 or g.209093.CDS.4389 or g.209093.CDS.4520 or g.209093.CDS.4091 or g.209093.CDS.4477 or g.209093.CDS.3117 or g.209093.CDS.2957 or g.209093.CDS.4680 or g.209093.CDS.4461) or (g.209093.CDS.2271 or g.209093.CDS.4643 or g.209093.CDS.5503 or g.209093.CDS.4332 or g.209093.CDS.223 or g.209093.CDS.4864 or g.209093.CDS.4949 or g.209093.CDS.1368 or g.209093.CDS.4912) or (g.209093.CDS.4545 or g.209093.CDS.3845 or g.209093.CDS.4847 or g.209093.CDS.6519 or g.209093.CDS.3515 or g.209093.CDS.2589 or g.209093.CDS.2618 or g.209093.CDS.4712 or g.209093.CDS.1109)

77. Glycerol Transport via Channel
   Glycerol [cytosol] <-> Glycerol [extracellular space]
   Genes: g.209093.CDS.827

78. Glycyl-L-glutamine transport via ABC system
   ATP [cytosol] + Glycyl-L-glutamine [extracellular space] + H2O [cytosol] -> ADP [cytosol] + Glycyl-L-glutamine [cytosol] + H+ [cytosol] + phosphate [cytosol]
   Genes: (g.209093.CDS.3216 or g.209093.CDS.2955 or g.209093.CDS.3239 or g.209093.CDS.4583 or g.209093.CDS.2033 or g.209093.CDS.4538 or g.209093.CDS.1152 or g.209093.CDS.4797 or g.209093.CDS.4299 or g.209093.CDS.5928 or g.209093.CDS.4607 or g.209093.CDS.1313 or g.209093.CDS.4457 or g.209093.CDS.2857 or g.209093.CDS.4322 or g.209093.CDS.4582) or (g.209093.CDS.3525 or g.209093.CDS.4523 or g.209093.CDS.1087 or g.209093.CDS.3469 or g.209093.CDS.2789 or g.209093.CDS.2823 or g.209093.CDS.4035) or (g.209093.CDS.4463 or g.209093.CDS.2557 or g.209093.CDS.5623 or g.209093.CDS.4419 or g.209093.CDS.2160 or g.209093.CDS.1269 or g.209093.CDS.4477 or g.209093.CDS.4520 or g.209093.CDS.4091 or g.209093.CDS.4389 or g.209093.CDS.4461 or g.209093.CDS.4680 or g.209093.CDS.2957 or g.209093.CDS.3117 or g.209093.CDS.1874 or g.209093.CDS.3423) or (g.209093.CDS.4643 or g.209093.CDS.5503 or g.209093.CDS.2271 or g.209093.CDS.4949 or g.209093.CDS.4864 or g.209093.CDS.4912 or g.209093.CDS.1368 or g.209093.CDS.223 or g.209093.CDS.4332) or (g.209093.CDS.2618 or g.209093.CDS.4712 or g.209093.CDS.1109 or g.209093.CDS.3845 or g.209093.CDS.4545 or g.209093.CDS.4847 or g.209093.CDS.6519 or g.209093.CDS.3515 or g.209093.CDS.2589)

79. Glycyl-L-glutamate transport via ABC system
   ATP [cytosol] + Glycyl-L-glutamate [extracellular space] + H2O [cytosol] -> ADP [cytosol] + Glycyl-L-glutamate [cytosol] + H+ [cytosol] + phosphate [cytosol]
   Genes: (g.209093.CDS.4457 or g.209093.CDS.2857 or g.209093.CDS.1313 or g.209093.CDS.4607 or g.209093.CDS.4582 or g.209093.CDS.4322 or g.209093.CDS.1152 or g.209093.CDS.4538 or g.209093.CDS.5928 or g.209093.CDS.4299 or g.209093.CDS.4797 or g.209093.CDS.2033 or g.209093.CDS.4583 or g.209093.CDS.2955 or g.209093.CDS.3216 or g.209093.CDS.3239) or (g.209093.CDS.4523 or g.209093.CDS.1087 or g.209093.CDS.3469 or g.209093.CDS.2789 or g.209093.CDS.3525 or g.209093.CDS.4035 or g.209093.CDS.2823) or (g.209093.CDS.4461 or g.209093.CDS.4680 or g.209093.CDS.3117 or g.209093.CDS.2957 or g.209093.CDS.4091 or g.209093.CDS.4520 or g.209093.CDS.4477 or g.209093.CDS.4389 or g.209093.CDS.3423 or g.209093.CDS.1874 or g.209093.CDS.2557 or g.209093.CDS.4463 or g.209093.CDS.2160 or g.209093.CDS.1269 or g.209093.CDS.5623 or g.209093.CDS.4419) or (g.209093.CDS.2271 or g.209093.CDS.4643 or g.209093.CDS.5503 or g.209093.CDS.4332 or g.209093.CDS.223 or g.209093.CDS.4949 or g.209093.CDS.4864 or g.209093.CDS.1368 or g.209093.CDS.4912) or (g.209093.CDS.2618 or g.209093.CDS.4712 or g.209093.CDS.1109 or g.209093.CDS.3845 or g.209093.CDS.4545 or g.209093.CDS.4847 or g.209093.CDS.6519 or g.209093.CDS.3515 or g.209093.CDS.2589)

Subsystem: Transport, extracellular